MetaCyc:adenosine ribonucleotides de novo biosynthesis in an organism or community that the file does not name
Subsystem of Model Exported from COBRA Toolbox (emilpaulitz/PCM), a genome-scale metabolic model of an organism or community that the file does not name. It holds 5 reactions and 4 genes.

1. IMP_L-Aspartate ligase (IMPAL_h), EC 6.3.4.4
   Aspartate + Inosine 5-Monophosphate + Guanosine triphosphate -> Orthophosphate + 2 H+, proton + adenylo-succinate + Guanosine diphosphate  (chloroplast)
   Genes: ATJea_3G52910
   KEGG R01135

2. N6-(1,2-dicarboxyethyl)AMP AMP-lyase (fumarate-forming) (R01083_EXP_1), EC 4.3.2.2
   adenylo-succinate -> Adenosine 5-monophosphate + Fumarate  (chloroplast)
   Genes: ATJea_1G41430

3. ATP:AMP phosphotransferase (R00127), EC 2.7.4.3
   Adenosine 5-monophosphate + Adenosine 5-triphosphate -> 2 Adenosine 5-diphosphate  (chloroplast)
   Genes: ATJea_5G35650

4. ATP:AMP phosphotransferase (reversible) (R00127_REV), EC 2.7.4.3
   2 Adenosine 5-diphosphate -> Adenosine 5-monophosphate + Adenosine 5-triphosphate  (chloroplast)
   Genes: ATJea_5G35650

5. N6-(1,2-dicarboxyethyl)AMP AMP-lyase (fumarate-forming) (R01083_EXP_2), EC 4.3.2.2
   adenylo-succinate -> Adenosine 5-monophosphate + Fumarate  (chloroplast)
   Genes: ATJea_4G25610

Genes: ATJea_3G52910, ATJea_5G35650, ATJea_1G41430, ATJea_4G25610